AGORA2 Salmonella enterica subsp enterica serovar Typhi str Ty2: Valine, leucine, and isoleucine metabolism
Organism: Salmonella enterica subsp enterica serovar Typhi str Ty2
33 reactions and 37 genes.

reaction | equation | compartment | EC | gene rule | PMID
ACOADH2: acyl-CoA dehydrogenase (Isobutiryl-CoA) | 2 isobutyryl-CoA(4-) + O2 -> 2 2-Methylprop-2-enoyl-CoA + 2 H2O | cytosol | 1.3.8.1 | T_RS12905 | -
ALAM: (2S)-alpha-Leucine 2,3-aminomutase | L-leucine <-> (3R)-beta-Leucine | cytosol | - | T_RS02805 | -
DHAD1: dihydroxy-acid dehydratase (2,3-dihydroxy-3-methylbutanoate) | (R)-2,3-Dihydroxy-3-methylbutanoate -> 3-methyl-2-oxobutanoate + H2O | cytosol | 4.2.1.9 | 209261.6.3678.peg | -
3MOBS: 3-methyl-2-oxobutanoate synthase | 3-Carboxy-3-hydroxy-4-methylpentanoate + CoA + H+ <-> 3-methyl-2-oxobutanoate + Acetyl-CoA + H2O | cytosol | 2.3.3.13, 4.1.3.12 | 209261.6.131.peg | -
VALTA: Valine Transaminase | 2-Oxoglutarate + L-valine <-> 3-methyl-2-oxobutanoate + L-glutamate | cytosol | 2.6.1.42, 2.6.1.6 | 209261.6.3679_18.peg | -
VPAMTr: Valine-pyruvate aminotransferase, reversible | Pyruvate + L-valine <-> 3-methyl-2-oxobutanoate + L-alanine | cytosol | 2.6.1.66 | 209261.6.4172.peg | -
ILETA: Isoleucine Transaminase | 2-Oxoglutarate + L-isoleucine <-> 3-methyl-2-oxopentanoate + L-glutamate | cytosol | 2.6.1.42 | 209261.6.3679_18.peg | -
OIVD3: 2-oxoisovalerate dehydrogenase (acylating; 3-methyl-2-oxopentanoate) | 3-methyl-2-oxopentanoate + CoA + NAD+ -> 2-methylbutanoyl-CoA(4-) + CO2 + NADH | cytosol | 1.2.1.25 | - | -
ACOAD20: (S)-2-methylbutanoyl-CoA:oxygen 2,3-oxidoreductase | 2 2-methylbutanoyl-CoA(4-) + O2 -> 2 2-methylcrotonoyl-CoA(4-) + 2 H2O | cytosol | 1.3.8.1 | T_RS12905 | -
LEUTA: Leucine Transaminase | 2-Oxoglutarate + L-leucine <-> 4-methyl-2-oxopentanoate + L-glutamate | cytosol | 2.6.1.42, 2.6.1.6, 2.6.1.67 | 209261.6.3679_18.peg | -
OIVD1r: 2-oxoisovalerate dehydrogenase (acylating; 4-methyl-2-oxopentaoate) | 4-methyl-2-oxopentanoate + CoA + NAD+ <-> CO2 + Isovaleryl-CoA + NADH | cytosol | 1.2.1.25 | - | -
HIBD: 3 hydroxyisobutyrate dehydrogenase | 3-hydroxy-2-methylpropanoate + NAD+ -> 2-methyl-3-oxopropanoate + H+ + NADH | cytosol | 1.1.1.31 | T_RS16840 or T_RS02410 | -
IPMD2: (2R,3S)-3-methylmalate:NAD+ oxidoreductase | D-erythro-3-Methylmalate + NAD+ -> 2-Oxobutanoate + CO2 + NADH | cytosol | - | 209261.6.130.peg | -
ACHBPL: (S)-2-Aceto-2-hydroxybutanoate pyruvate-lyase (carboxylating) | 2-Oxobutanoate + Hydroxy ethyl Thiamin diphosphate <-> (S)-2-Aceto-2-hydroxybutanoate + Thiamine diphosphate | cytosol | 2.2.1.6 | 209261.6.133_6.peg or 209261.6.134_7.peg or 209261.6.3680_7.peg or 209261.6.3681_6.peg or 209261.6.4025_6.peg or 209261.6.4026_7.peg | -
2AHBUTI: (S)-2-Aceto-2-hydroxybutanoate isomerase | (S)-2-Aceto-2-hydroxybutanoate <-> (R)-3-Hydroxy-3-methyl-2-oxopentanoate | cytosol | 1.1.1.86, 5.4.99.3 | (T_RS17210 or WP_000024943.1) or (WP_000024943.1 or T_RS17210) | -
23DHMPO: (R)-2,3-Dihydroxy-3-methylpentanoate:NADP+ oxidoreductase | (R)-2,3-Dihydroxy-3-methylpentanoate + NADP+ <-> (R)-3-Hydroxy-3-methyl-2-oxopentanoate + H+ + NADPH | cytosol | 1.1.1.86 | (T_RS17210 or WP_000024943.1) or (WP_000024943.1 or T_RS17210) | -
KARA2: ketol-acid reductoisomerase (2-Acetolactate) | (S)-2-Aceto-2-hydroxybutanoate + H+ + NADPH <-> (R)-2,3-Dihydroxy-3-methylpentanoate + NADP+ | cytosol | 1.1.1.86 | 209261.6.3673.peg | -
DHAD2: Dihydroxy-acid dehydratase (2,3-dihydroxy-3-methylpentanoate) | (R)-2,3-Dihydroxy-3-methylpentanoate -> 3-methyl-2-oxopentanoate + H2O | cytosol | 4.2.1.9 | 209261.6.3678.peg | -
ACLS_a: pyruvatethiamin diphosphate acetaldehydetransferase | H+ + Pyruvate + Thiamine diphosphate -> CO2 + Hydroxy ethyl Thiamin diphosphate | cytosol | 2.2.1.6 | T_RS02290 or ((T_RS18935 or T_RS00605 or T_RS17250) and (T_RS18940 or T_RS00610 or WP_001750262.1 or T_RS17245)) or (WP_000003851.1 or T_RS00795) or WP_000168445.1 or T_RS02290 | -
ACLS_b: 2-Acetolactate pyruvate-lyase (carboxylating) | (S)-2-Acetolactate + Thiamine diphosphate <-> Hydroxy ethyl Thiamin diphosphate + Pyruvate | cytosol | 2.2.1.6 | 209261.6.133_6.peg or 209261.6.134_7.peg or 209261.6.3680_7.peg or 209261.6.3681_6.peg or 209261.6.4025_6.peg or 209261.6.4026_7.peg | -
ACLS: acetolactate synthase | H+ + 2 Pyruvate -> (S)-2-Acetolactate + CO2 | cytosol | 2.2.1.6 | WP_000168445.1 | -
ALACI: (S)-2-Acetolactate isomerase | (S)-2-Acetolactate <-> 2-Oxo-3-hydroxyisovalerate | cytosol | 5.4.99.3, 1.1.1.86 | 209261.6.3673.peg | -
KARA3: ketol-acid reductoisomerase (2,3-dihydroxy-3-methylbutanoate) | (R)-2,3-Dihydroxy-3-methylbutanoate + NADP+ <-> 2-Oxo-3-hydroxyisovalerate + H+ + NADPH | cytosol | 1.1.1.86 | 209261.6.3673.peg | -
KARA1: ketol-acid reductoisomerase (2,3-dihydroxy-3-methylbutanoate) | (R)-2,3-Dihydroxy-3-methylbutanoate + NADP+ <-> (S)-2-Acetolactate + H+ + NADPH | cytosol | 1.1.1.86 | 209261.6.3673.peg | -
LPAMS: Lipoamide synthase | S-Acetyldihydrolipoamide + Thiamine diphosphate -> Hydroxy ethyl Thiamin diphosphate + lipoamide | cytosol | 1.2.4.1 | WP_000003851.1 or T_RS00795 | -
IPMDr: 3-isopropylmalate dehydrogenase (EC 1.1.1.85) | 3-Carboxy-2-hydroxy-4-methylpentanoate + NAD+ <-> 3-Carboxy-4-methyl-2-oxopentanoate + H+ + NADH | cytosol | 1.1.1.85 | 209261.6.130.peg | -
OMCDC: 2-Oxo-4-methyl-3-carboxypentanoate decarboxylation | 3-Carboxy-4-methyl-2-oxopentanoate + H+ -> 4-methyl-2-oxopentanoate + CO2 | cytosol | 1.1.1.85 | - | -
IPPMIa: 3-isopropylmalate dehydratase | 3-Carboxy-2-hydroxy-4-methylpentanoate <-> 2-Isopropylmaleate + H2O | cytosol | 4.2.1.33 | 209261.6.128_16.peg or 209261.6.129_15.peg | -
IPPMIb: 2-isopropylmalate hydratase | 2-Isopropylmaleate + H2O <-> 3-Carboxy-3-hydroxy-4-methylpentanoate | cytosol | 4.2.1.33 | 209261.6.128_16.peg or 209261.6.129_15.peg | -
MACCOAT: 2-Methylacetyl-CoA thiolase | 2-methylacetoacetyl-CoA(4-) + CoA -> Acetyl-CoA + Propanoyl-CoA | cytosol | 2.3.1.16 | WP_001248124.1 or WP_000438778.1 or T_RS16845 or T_RS02405 | -
MMCOAHL: (2R,3S)-2-methylmalyl-CoA hydro-lyase (2-methylfumaryl-CoA-forming) | L-erythro-3-Methylmalyl-CoA <-> H2O + H+ + Mesaconyl-CoA | cytosol | - | T_RS16840 or T_RS02410 | -
MMSAD2: methylmalonate-semialdehyde dehydrogenase (propanol) | CoA + NAD+ + Propanal -> H+ + NADH + Propanoyl-CoA | cytosol | 1.2.1.27 | T_RS04145 | -
VALCL: L-Valine carboxy-lyase | H+ + L-valine <-> CO2 + Isobutylamine | cytosol | - | WP_001021059.1 | -